myb71 (jotech/gapseq): acrylate degradation
Organism: an organism or community that the file does not name
9 reactions and 19 genes.

1. 3-Hydroxypropionyl-CoA hydro-lyase (rxn02181_c0), EC 4.2.1.116
   3-Hydroxypropanoyl-CoA <=> H2O + Acrylyl-CoA  (cytosol)
   Genes: MYb71_1_2749 or MYb71_1_937 or MYb71_2_1230 or MYb71_2_815
   KEGG R03045; MetaNetX MNXR100691

2. rxn02261 (rxn02261_c0), EC 3.1.2.4
   H2O + 3-Hydroxypropanoyl-CoA => 2 H+ + CoA + Hydracrylic acid  (cytosol)
   Genes: MYb71_1_2749 or MYb71_1_850
   KEGG R03158; MetaNetX MNXR94900

3. 3-hydroxypropanoate:NAD+ oxidoreductase (rxn01174_c0), EC 1.1.1.59
   NAD + Hydracrylic acid <=> H+ + NADH + 3-Oxopropanoate  (cytosol)
   Genes: MYb71_1_2009 or MYb71_1_2576 or MYb71_1_602 or MYb71_2_701
   KEGG R01608; MetaNetX MNXR94902

4. 3-Oxopropanoate:NAD+ oxidoreductase (decarboxylating, CoA-acetylating) (rxn00501_c0), EC 1.2.1.18
   NAD + CoA + 3-Oxopropanoate => CO2 + NADH + Acetyl-CoA  (cytosol)
   Genes: MYb71_1_209 or MYb71_1_215 or MYb71_1_2166 or MYb71_1_2357 or MYb71_1_2579 or MYb71_1_410 or MYb71_1_601 or MYb71_2_1903 or MYb71_2_260 or MYb71_2_757
   KEGG R00705; MetaNetX MNXR101665

5. 3-Oxopropanoate:NADP+ oxidoreductase (decarboxylating, CoA-acetylating) (rxn00502_c0), EC 1.2.1.18
   NADP + CoA + 3-Oxopropanoate => CO2 + NADPH + Acetyl-CoA  (cytosol)
   Genes: MYb71_1_209 or MYb71_1_215 or MYb71_1_2166 or MYb71_1_2357 or MYb71_1_2579 or MYb71_1_410 or MYb71_1_601 or MYb71_2_1903 or MYb71_2_260 or MYb71_2_757
   KEGG R00706; MetaNetX MNXR106650

6. 3-oxopropanoate:NADP+ oxidoreductase (CoA-malonylating) (rxn00532_c0), EC 1.2.1.18
   NADP + CoA + 3-Oxopropanoate <=> H+ + NADPH + Malonyl-CoA  (cytosol)
   Genes: MYb71_1_209 or MYb71_1_215 or MYb71_1_2166 or MYb71_1_2357 or MYb71_1_2579 or MYb71_1_410 or MYb71_1_601 or MYb71_2_1903 or MYb71_2_260 or MYb71_2_757
   KEGG R00740; MetaNetX MNXR106663

7. 3-Hydroxy-2-methylpropanoyl-CoA hydrolase (rxn02406_c0), EC 3.1.2.4
   H2O + 3-Hydroxyisobutyryl-CoA => 2 H+ + CoA + 3-Hydroxyisobutyrate  (cytosol)
   Genes: MYb71_1_2749 or MYb71_1_850
   KEGG R03352; MetaNetX MNXR108112

8. (S)-3-Hydroxyisobutyryl-CoA hydrolase (rxn03433_c0), EC 3.1.2.4
   H2O + (S)-3-Hydroxyisobutyryl-CoA => H+ + CoA + 3-Hydroxyisobutyrate  (cytosol)
   Genes: MYb71_1_2749 or MYb71_1_850

9. 3-Hydroxy-2-methylpropanoyl-CoA hydrolase (rxn15401_c0), EC 3.1.2.4
   H2O + 3-Hydroxyisobutyryl-CoA => 2 H+ + CoA + (2R)-3-hydroxy-2-methylpropanoate  (cytosol)
   Genes: MYb71_1_2749 or MYb71_1_850

Genes: MYb71_1_209, MYb71_1_215, MYb71_1_2166, MYb71_1_2357, MYb71_1_2579, MYb71_1_410, MYb71_1_601, MYb71_2_1903, MYb71_2_260, MYb71_2_757, MYb71_1_2009, MYb71_1_2576, MYb71_1_602, MYb71_2_701, MYb71_1_2749, MYb71_1_937, MYb71_2_1230, MYb71_2_815, MYb71_1_850